One subsystem of Cupriavidus_0 (cgj-tang/MAMBO_MCMC_run), a genome-scale metabolic model of an organism or community that the file does not name: 32 reactions and 27 genes.
The model file names no subsystems; reactions are grouped by the subsystem or pathway that their identifiers have in BiGG, VMH, KEGG or MetaCyc, so a group may be only a fragment of its pathway.

- Nicotinate ribonucleotide + Dimethylbenzimidazole ⇌ H+ + Niacin + alpha-Ribazole 5'-phosphate in the cytosol_0. Nicotinate-nucleotide:dimethylbenzimidazole (EC 2.4.2.21), encoded by kb|g.551.peg.386.
- H2O + alpha-Ribazole 5'-phosphate → Phosphate + H+ + alpha-Ribazole in the cytosol_0. alpha-ribazole 5-phosphate phosphatase (EC 3.1.3.73), encoded by kb|g.551.peg.401.
- alpha-Ribazole + Adenosylcobinamide-GDP ⇌ GMP + Calomide in the cytosol_0. Adenosylcobalamin 5'-phosphate synthase (EC 2.7.8.26), encoded by kb|g.551.peg.45.
- ATP + Cbl ⇌ Calomide + Triphosphate in the cytosol_0. cob(I)alamin adenosyltransferase (EC 2.5.1.17), encoded by (kb|g.551.peg.771) or (kb|g.551.peg.2995).
- ATP + Cobinamide ⇌ Triphosphate + Adenosyl cobinamide in the cytosol_0. ATP:cobinamide Cobeta-adenosyltransferase (EC 2.5.1.17), encoded by (kb|g.551.peg.771) or (kb|g.551.peg.2995).
- ATP + Cob(I)yrinate diamide ⇌ Triphosphate + Adenosyl cobyrinate diamide in the cytosol_0. ATP:cob(I)yrinic acid-a,c-diamide Cobeta-adenosyltransferase (EC 2.5.1.17), encoded by (kb|g.551.peg.771) or (kb|g.551.peg.2995).
- 4 H2O + 4 ATP + 4 L-Glutamine + Adenosyl cobyrinate diamide ⇌ 4 ADP + 4 Phosphate + 4 L-Glutamate + 4 H+ + Adenosylcobyric acid in the cytosol_0. adenosylcobyric acid synthase (glutamine-hydrolysing) (EC 6.3.5.10), encoded by kb|g.551.peg.381.
- ATP + L-Glutamate + H+ + tRNA-Glu → PPi + AMP + L-Glutamyl-tRNA-Glu in the cytosol_0. L-Glutamate:tRNA(Glu) ligase (AMP-forming) (EC 6.1.1.17, 6.1.1.24), encoded by kb|g.551.peg.1765.
- NADPH + H+ + L-Glutamyl-tRNA-Glu ⇌ NADP + L-Glutamate1-semialdehyde + tRNA-Glu in the cytosol_0. L-glutamate-semialdehyde: NADP+ (EC 1.2.1.70), encoded by kb|g.551.peg.3312.
- 5-Aminolevulinate ⇌ L-Glutamate1-semialdehyde in the cytosol_0. (S)-4-Amino-5-oxopentanoate 4,5-aminomutase (EC 5.4.3.8), encoded by kb|g.551.peg.2494.
- ATP + 1-Aminopropan-2-ol + Adenosylcobyric acid ⇌ ADP + Phosphate + H+ + Adenosyl cobinamide in the cytosol_0. adenosylcobyric acid:(R)-1-aminopropan-2-ol ligase (ADP-forming) (EC 6.3.1.10), encoded by (kb|g.551.peg.255) or (kb|g.551.peg.546).
- GTP + Adenosyl cobinamide ⇌ GDP + H+ + Adenosyl cobinamide phosphate in the cytosol_0. rxn04413 (EC 2.7.1.156), encoded by kb|g.551.peg.500.
- ATP + (R)-1-Aminopropan-2-yl phosphate + Adenosylcobyric acid ⇌ ADP + Phosphate + 2 H+ + Adenosyl cobinamide phosphate in the cytosol_0. adenosylcobyric acid:(R)-1-aminopropan-2-yl phosphate ligase (EC 6.3.1.10), encoded by (kb|g.551.peg.255) or (kb|g.551.peg.546).
- GTP + H+ + Adenosyl cobinamide phosphate ⇌ PPi + Adenosylcobinamide-GDP in the cytosol_0. Adenosyl cobinamide phosphate guanyltransferase (EC 2.7.7.62), encoded by kb|g.551.peg.500.
- ATP + Adenosyl cobinamide ⇌ ADP + H+ + Adenosyl cobinamide phosphate in the cytosol_0. Adenosyl cobinamide kinase (EC 2.7.1.156), encoded by kb|g.551.peg.500.
- 2 5-Aminolevulinate → 2 H2O + H+ + Porphobilinogen in the cytosol_0. 5-Aminolevulinate hydro-lyase(adding 5-aminolevulinate and (EC 4.2.1.24), encoded by kb|g.551.peg.3582.
- H2O + 4 Porphobilinogen → 4 NH3 + Hydroxymethylbilane in the cytosol_0. Porphobilinogen ammonia-lyase (polymerizing) (EC 2.5.1.61, 4.3.1.8), encoded by kb|g.551.peg.892.
- Hydroxymethylbilane ⇌ H2O + UroporphyrinogenIII in the cytosol_0. Hydroxymethylbilane hydro-lyase(cyclizing) (EC 4.2.1.75), encoded by kb|g.551.peg.7.
- 2 S-Adenosyl-L-methionine + UroporphyrinogenIII ⇌ 2 S-Adenosyl-homocysteine + 2 H+ + Precorrin 2 in the cytosol_0. S-Adenosyl-L-methionine:uroporphyrin-III C-methyltransferase (EC 2.1.1.107), encoded by (kb|g.551.peg.2628) or (kb|g.551.peg.5507).
- NAD + Precorrin 2 ⇌ NADH + H+ + Sirohydrochlorin in the cytosol_0. S-Adenosyl-L-methionine:uroporphyrin-III C-methyltransferase (EC 1.3.1.76), encoded by (kb|g.551.peg.2628) or (kb|g.551.peg.5507).
- 2 H+ + Co2+ + Sirohydrochlorin ⇌ Cobalt-precorrin 2 in the cytosol_0. sirohydrochlorin cobalt-lyase (EC 4.99.1.3), encoded by kb|g.551.peg.2772.
- Sirohydrochlorin + Fe2+ → 2 H+ + Siroheme in the cytosol_0. S-Adenosyl-L-methionine:uroporphyrin-III C-methyltransferase (EC 4.99.1.4), encoded by unknown gene.
- 4 H+ + UroporphyrinogenIII ⇌ 4 CO2 + CoproporphyrinogenIII in the cytosol_0. Uroporphyrinogen-III carboxy-lyase (EC 4.1.1.37), encoded by kb|g.551.peg.3408.
- 2 S-Adenosyl-L-methionine + CoproporphyrinogenIII ⇌ 2 CO2 + 2 L-Methionine + ProtoporphyrinogenIX + 2 5'-Deoxyadenosine in the cytosol_0. coproporphyrinogen-III:S-adenosyl-L-methionine (EC 1.3.98.3, 1.3.99.22), encoded by kb|g.551.peg.3289.
- O2 + 2 H+ + CoproporphyrinogenIII ⇌ 2 H2O + 2 CO2 + ProtoporphyrinogenIX in the cytosol_0. Coproporphyrinogen:oxygen oxidoreductase(decarboxylating) (EC 1.3.3.3), encoded by kb|g.551.peg.2127.
- 3 O2 + 2 ProtoporphyrinogenIX → 6 H2O + 2 Protoporphyrin in the cytosol_0. Protoporphyrinogen-IX:oxygen oxidoreductase (EC 1.3.3.4), encoded by unknown gene.
- Protoporphyrin + Fe2+ ⇌ Heme + 2 H+ in the cytosol_0. Protoporphyrin ferro-lyase (EC 4.99.1.1), encoded by kb|g.551.peg.934.
- H2O + Heme + Farnesyldiphosphate ⇌ PPi + hemeO in the cytosol_0. Heme O synthase (EC 2.5.1.-), encoded by kb|g.551.peg.6458.
- 4 H+ + UroporphyrinogenI ⇌ 4 CO2 + CoproporphyrinogenI in the cytosol_0. Uroporphyrinogen I carboxy-lyase (EC 4.1.1.37), encoded by kb|g.551.peg.3408.
- H2O + ATP + Co2+ + Hydrogenobyrinate diamide ⇌ ADP + Phosphate + 2 H+ + Cob(II)yrinate diamide in the cytosol_0. cobaltochelatase (EC 6.6.1.2), encoded by (kb|g.551.peg.3184) or (kb|g.551.peg.3842).
- O2 + 4 H+ + 4 Fe2+ ⇌ 2 H2O + 4 fe3 in the cytosol_0. Fe(II):oxygen oxidoreductase (EC 1.16.3.1), encoded by kb|g.551.peg.2725.
- H+ + L-Threonine phosphate → CO2 + (R)-1-Aminopropan-2-yl phosphate in the cytosol_0. L-threonine-O-3-phosphate carboxy-lyase (EC 4.1.1.81), encoded by kb|g.551.peg.839.

Subsystem: Porphyrin and chlorophyll metabolism